Valine, leucine, and isoleucine metabolism in an organism or community that the file does not name
Subsystem of 3D05 (sirno/niche_expansion_data), a genome-scale metabolic model of an organism or community that the file does not name. It holds 20 reactions and 17 genes.
The model file names no subsystems; reactions are grouped by the subsystem or pathway that their identifiers have in BiGG, VMH, KEGG or MetaCyc, so a group may be only a fragment of its pathway.

1. 3-hydroxyisobutyryl-CoA hydrolase, EC 3.1.2.4
   H2O + (S)-3-Hydroxyisobutyryl-CoA -> CoA + H+ + 3-Hydroxy-2-methylpropanoate  (cytosol)

2. 3-hydroxyisobutyrate dehydrogenase, EC 1.1.1.35
   NAD+ + 3-Hydroxy-2-methylpropanoate -> H+ + NADH + (S)-Methylmalonate semialdehyde  (cytosol)
   Genes: SEED_fig_53246_47_peg_676

3. Acetolactate synthase, EC 2.2.1.6
   H+ + 2 Pyruvate -> (S)-2-Acetolactate + CO2  (cytosol)
   Genes: SEED_fig_53246_47_peg_152 or SEED_fig_53246_47_peg_3294 or (SEED_fig_53246_47_peg_151 and SEED_fig_53246_47_peg_152) or (SEED_fig_53246_47_peg_3293 and SEED_fig_53246_47_peg_3294)

4. Ketol-acid reductoisomerase (2,3-dihydroxy-3-methylbutanoate), EC 1.1.1.86
   (R)-2,3-Dihydroxy-3-methylbutanoate + NADP+ <-> (S)-2-Acetolactate + H+ + NADPH  (cytosol)
   Genes: SEED_fig_53246_47_peg_3380

5. Acyl CoA dehydrogenase  isobutyryl CoA, EC 1.3.99.2
   O2 + 2 Isobutyryl-CoA -> 2 H2O + 2 2-Methylprop-2-enoyl-CoA  (cytosol)
   Genes: SEED_fig_53246_47_peg_679

6. Dihydroxy-acid dehydratase (2,3-dihydroxy-3-methylbutanoate), EC 4.2.1.9
   (R)-2,3-Dihydroxy-3-methylbutanoate -> 3-Methyl-2-oxobutanoate + H2O  (cytosol)
   Genes: SEED_fig_53246_47_peg_150 or SEED_fig_53246_47_peg_482

7. 2-isopropylmalate synthase, EC 2.3.3.13
   3-Methyl-2-oxobutanoate + Acetyl-CoA + H2O -> 3-Carboxy-3-hydroxy-4-methylpentanoate + CoA + H+  (cytosol)
   Genes: SEED_fig_53246_47_peg_1204

8. 2-isopropylmalate hydratase, EC 4.2.1.33
   2-Isopropylmaleate + H2O <-> 3-Carboxy-3-hydroxy-4-methylpentanoate  (cytosol)
   Genes: SEED_fig_53246_47_peg_1207 or (SEED_fig_53246_47_peg_1206 and SEED_fig_53246_47_peg_1207)

9. Valine dehydrogenase, EC 1.4.1.23, 1.4.1.9
   H2O + NAD+ + L-Valine <-> 3-Methyl-2-oxobutanoate + H+ + NADH + Ammonium  (cytosol)
   Genes: SEED_fig_53246_47_peg_1178

10. Valine transaminase, EC 2.6.1.6
   2-Oxoglutarate + L-Valine <-> 3-Methyl-2-oxobutanoate + L-Glutamate  (cytosol)
   Genes: SEED_fig_53246_47_peg_1596

11. Isoleucine transaminase, EC 2.6.1.42
   2-Oxoglutarate + L-Isoleucine <-> (S)-3-Methyl-2-oxopentanoate + L-Glutamate  (cytosol)
   Genes: SEED_fig_53246_47_peg_1596

12. Leucine transaminase, EC 2.6.1.67
   2-Oxoglutarate + L-Leucine <-> 4-Methyl-2-oxopentanoate + L-Glutamate  (cytosol)
   Genes: SEED_fig_53246_47_peg_1596

13. L leucine dehydrogenase, EC 1.4.1.9
   H2O + L-Leucine + NAD+ <-> 4-Methyl-2-oxopentanoate + H+ + NADH + Ammonium  (cytosol)
   Genes: SEED_fig_53246_47_peg_1178

14. 3-isopropylmalate dehydrogenase, EC 1.1.1.85
   3-Carboxy-2-hydroxy-4-methylpentanoate + NAD+ -> 3-Carboxy-4-methyl-2-oxopentanoate + H+ + NADH  (cytosol)
   Genes: SEED_fig_53246_47_peg_1205

15. 2-Oxo-4-methyl-3-carboxypentanoate decarboxylation, EC 1.1.1.85
   3-Carboxy-4-methyl-2-oxopentanoate + H+ -> 4-Methyl-2-oxopentanoate + CO2  (cytosol)
   Genes: SEED_fig_53246_47_peg_1205 (can also be spontaneous)

16. 3-isopropylmalate dehydratase, EC 4.2.1.33
   3-Carboxy-2-hydroxy-4-methylpentanoate <-> 2-Isopropylmaleate + H2O  (cytosol)
   Genes: SEED_fig_53246_47_peg_1207 or (SEED_fig_53246_47_peg_1206 and SEED_fig_53246_47_peg_1207)

17. L-threonine deaminase, EC 4.3.1.19
   L-Threonine -> 2-Oxobutanoate + Ammonium  (cytosol)
   Genes: SEED_fig_53246_47_peg_1182 or SEED_fig_53246_47_peg_149

18. 2-aceto-2-hydroxybutanoate synthase, EC 2.2.1.6
   2-Oxobutanoate + H+ + Pyruvate -> (S)-2-Aceto-2-hydroxybutanoate + CO2  (cytosol)
   Genes: SEED_fig_53246_47_peg_152 or SEED_fig_53246_47_peg_3294 or (SEED_fig_53246_47_peg_3293 and SEED_fig_53246_47_peg_3294)

19. Ketol-acid reductoisomerase (2-Acetolactate), EC 1.1.1.86
   (S)-2-Aceto-2-hydroxybutanoate + H+ + NADPH <-> (R)-2,3-Dihydroxy-3-methylpentanoate + NADP+  (cytosol)
   Genes: SEED_fig_53246_47_peg_3380

20. Dihydroxy-acid dehydratase (2,3-dihydroxy-3-methylpentanoate), EC 4.2.1.9
   (R)-2,3-Dihydroxy-3-methylpentanoate -> (S)-3-Methyl-2-oxopentanoate + H2O  (cytosol)
   Genes: SEED_fig_53246_47_peg_150 or SEED_fig_53246_47_peg_482